One subsystem of AGORA 1.03 Prevotella albensis DSM 11370, a genome-scale metabolic model of Prevotella albensis DSM 11370: 6 reactions and 7 genes.

reaction | equation | compartment | EC | gene rule | PMID
Acetyl Coenzyme A Carboxylase | Acetyl-CoA + ATP + Bicarbonate → ADP + proton + Malonyl-CoA + hydrogenphosphate | cytosol | 6.4.1.2 | g.207235.CDS.636 | -
Malonyl Coenzyme A-Acp Transacylase | acyl carrier protein + Malonyl-CoA ⇌ Coenzyme A + Malonyl-[acyl-carrier protein] | cytosol | 2.3.1.-, 2.3.1.0, 2.3.1.39 | g.207235.CDS.1443 | -
Acetyl Coenzyme A Acp Transacylase | acyl carrier protein + Acetyl-CoA ⇌ Acetyl-ACP + Coenzyme A | cytosol | 2.3.1.-, 2.3.1.179, 2.3.1.180 | (g.207235.CDS.148 or g.207235.CDS.885 or g.207235.CDS.588) and g.207235.CDS.1028 | -
fatty-acid-CoA thioesterase (hexadecanoate) | Water + Palmitoyl-CoA (n-C16:0CoA) → Coenzyme A + proton + Hexadecanoate (n-C16:0) | cytosol | 3.1.2.2, 3.1.2.22 | g.207235.CDS.2155 | -
fatty-acid-CoA thioesterase (octadecanoate) | Water + Stearoyl-CoA (n-C18:0CoA) → Coenzyme A + proton + octadecanoate (n-C18:0) | cytosol | 3.1.2.2 | g.207235.CDS.2155 | -
fatty-acid-CoA thioesterase (octadecenoate) | Water + Octadecenoyl-CoA (n-C18:1CoA) → Coenzyme A + proton + octadecenoate (n-C18:1) | cytosol | - | g.207235.CDS.2155 | -

Subsystem: Fatty acid oxidation